Taurine and hypotaurine metabolism - Shewanella sp. Arc9-LZ
KEGG pathway shea00430
Organism: Shewanella sp. Arc9-LZ (Prokaryotes > Bacteria > other Gammaproteobacteria > Shewanella)
Derived from the reference map by orthology, which does not show that the pathway is active here.
Class: Metabolism > Metabolism of other amino acids

Phosphate acetyltransferase-acetate kinase pathway, acetyl-CoA => acetate (module M00579, complete in this genome):
(1) Acetyl-CoA <=> Acetyl phosphate. Acetyl-CoA + Orthophosphate <=> CoA + Acetyl phosphate (R00230, EC 2.3.1.8). Catalysed by phosphate acetyltransferase: GUY17_07690.
(2) Acetyl phosphate <=> Acetate. ATP + Acetate <=> ADP + Acetyl phosphate (R00315, EC 2.7.2.1). Catalysed by acetate kinase: GUY17_07695.

Further reactions:
* L-Glutamate => 2-Oxoglutarate. L-Glutamate + NAD+ + H2O <=> 2-Oxoglutarate + Ammonia + NADH + H+ (R00243, EC 1.4.1.2). Catalysed by glutamate dehydrogenase: GUY17_11885.
* Taurine => 5-L-Glutamyl-taurine. (5-L-Glutamyl)-peptide + Taurine <=> Peptide + 5-L-Glutamyl-taurine (R01687, EC 2.3.2.2). Catalysed by gamma-glutamyltranspeptidase / glutathione hydrolase: ggt (GUY17_12370).
* L-Alanine <=> Pyruvate. L-Alanine + NAD+ + H2O <=> Pyruvate + Ammonia + NADH + H+ (R00396, EC 1.4.1.1). Catalysed by alanine dehydrogenase: ald (GUY17_09340).

Modules complete in this genome:
* Phosphate acetyltransferase-acetate kinase pathway, acetyl-CoA => acetate (M00579)
